2420309.3 (emmamglass/PATHGENN): Nitrotoluene degradation
Organism: Streptococcus sp. FDAARGOS_521
3 reactions and 2 genes.
The model file names no subsystems; reactions are grouped by the subsystem or pathway that their identifiers have in BiGG, VMH, KEGG or MetaCyc, so a group may be only a fragment of its pathway.
Identifiers like grs:C7S20_18170 are KEGG genes, often of other species, which seem to stand in for this genome's matching genes.

1. rxn07804 (rxn07804_c), EC 1.-.-.-
   Trinitrotoluene + 2 NADPH + 2 H+ <-> 4-Hydroxylamino-2,6-dinitrotoluene + H2O + 2 NADP  (cytosol)
   Genes: grs:C7S20_18170 or caph:CGC49_06600

2. rxn07807 (rxn07807_c), EC 1.-.-.-
   2 NADH + 2 H+ + Trinitrotoluene <-> H2O + 2 NAD + 4-Hydroxylamino-2,6-dinitrotoluene  (cytosol)
   Genes: grs:C7S20_18170 or caph:CGC49_06600

3. rxn07832 (rxn07832_c), EC 1.-.-.-
   2 NADH + 2 H+ + Trinitrotoluene <-> 2-Hydroxylamino-4,6-dinitrotoluene + H2O + 2 NAD  (cytosol)
   Genes: grs:C7S20_18170 or caph:CGC49_06600